A KEGG organism pathway
Organism: Mycobacterium tuberculosis H37Rv (Prokaryotes > Bacteria > Actinomycetota > Mycobacterium)
Derived from the reference map by orthology, which does not show that the pathway is active here.

Reaction sequence 1
1. Pyruvate => (S)-2-Acetolactate. (S)-2-Acetolactate + CO2 <=> 2 Pyruvate (R00226, EC 2.2.1.6). Catalysed by acetolactate synthase I/II/III large subunit: RVBD_3003c, RVBD_3470c, RVBD_3509c; acetolactate synthase I/III small subunit: RVBD_3002c.
2. (S)-2-Acetolactate <=> 3-Hydroxy-3-methyl-2-oxobutanoic acid (R05071, EC 1.1.1.86). Catalysed by ketol-acid reductoisomerase: RVBD_3001c.
3. 3-Hydroxy-3-methyl-2-oxobutanoic acid => (R)-2,3-Dihydroxy-3-methylbutanoate. (R)-2,3-Dihydroxy-3-methylbutanoate + NADP+ <=> 3-Hydroxy-3-methyl-2-oxobutanoic acid + NADPH + H+ (R04440, EC 1.1.1.86). Catalysed by ketol-acid reductoisomerase: RVBD_3001c.
- Alternative to steps 2-3: (S)-2-Acetolactate => (R)-2,3-Dihydroxy-3-methylbutanoate. (R)-2,3-Dihydroxy-3-methylbutanoate + NADP+ <=> (S)-2-Acetolactate + NADPH + H+ (R04439, EC 1.1.1.86). Catalysed by ketol-acid reductoisomerase: RVBD_3001c.
4. (R)-2,3-Dihydroxy-3-methylbutanoate => 3-Methyl-2-oxobutanoic acid. (R)-2,3-Dihydroxy-3-methylbutanoate <=> 3-Methyl-2-oxobutanoic acid + H2O (R04441, EC 4.2.1.9). Catalysed by dihydroxy-acid dehydratase: RVBD_0189c.
5. 3-Methyl-2-oxobutanoic acid <=> L-Valine. L-Valine + 2-Oxoglutarate <=> 3-Methyl-2-oxobutanoic acid + L-Glutamate (R01214, EC 2.6.1.42). Catalysed by branched-chain amino acid aminotransferase: RVBD_2210c.
6. New starting compound: 2-Oxobutanoate => (S)-2-Aceto-2-hydroxybutanoate. Pyruvate + 2-Oxobutanoate <=> (S)-2-Aceto-2-hydroxybutanoate + CO2 (R08648, EC 2.2.1.6). Catalysed by acetolactate synthase I/II/III large subunit: RVBD_3003c, RVBD_3470c, RVBD_3509c; acetolactate synthase I/III small subunit: RVBD_3002c.
7. (S)-2-Aceto-2-hydroxybutanoate <=> (R)-3-Hydroxy-3-methyl-2-oxopentanoate (R05069, EC 1.1.1.86). Catalysed by ketol-acid reductoisomerase: RVBD_3001c.
8. (R)-3-Hydroxy-3-methyl-2-oxopentanoate => (R)-2,3-Dihydroxy-3-methylpentanoate. (R)-2,3-Dihydroxy-3-methylpentanoate + NADP+ <=> (R)-3-Hydroxy-3-methyl-2-oxopentanoate + NADPH + H+ (R05068, EC 1.1.1.86). Catalysed by ketol-acid reductoisomerase: RVBD_3001c.
9. (R)-2,3-Dihydroxy-3-methylpentanoate => (S)-3-Methyl-2-oxopentanoic acid. (R)-2,3-Dihydroxy-3-methylpentanoate <=> (S)-3-Methyl-2-oxopentanoic acid + H2O (R05070, EC 4.2.1.9). Catalysed by dihydroxy-acid dehydratase: RVBD_0189c.
10. (S)-3-Methyl-2-oxopentanoic acid <=> L-Isoleucine. L-Isoleucine + 2-Oxoglutarate <=> (S)-3-Methyl-2-oxopentanoic acid + L-Glutamate (R02199, EC 2.6.1.42). Catalysed by branched-chain amino acid aminotransferase: RVBD_2210c.

Reaction sequence 2
1. Oxaloacetate + Acetyl-CoA => Citrate. Citrate + CoA <=> Acetyl-CoA + H2O + Oxaloacetate (R00351, EC 2.3.3.1, 2.3.3.5). Catalysed by citrate synthase: RVBD_0889c, RVBD_0896, RVBD_1131.
2. Citrate => Isocitrate. Citrate <=> cis-Aconitate + H2O (R01325, EC 4.2.1.3). Catalysed by aconitate hydratase: RVBD_1475c. Then: Isocitrate <=> cis-Aconitate + H2O (R01900, EC 4.2.1.3). Catalysed by aconitate hydratase: RVBD_1475c. Alternatively: Citrate <=> Isocitrate (R01324, EC 4.2.1.3). Catalysed by aconitate hydratase: RVBD_1475c.
3. Isocitrate => 2-Oxoglutarate. Isocitrate + NADP+ <=> Oxalosuccinate + NADPH + H+ (R01899, EC 1.1.1.42). Catalysed by isocitrate dehydrogenase: RVBD_0066c, RVBD_3339c. Then: Oxalosuccinate <=> 2-Oxoglutarate + CO2 (R00268, EC 1.1.1.42). Catalysed by isocitrate dehydrogenase: RVBD_0066c, RVBD_3339c. Alternatively: Isocitrate + NADP+ <=> 2-Oxoglutarate + CO2 + NADPH + H+ (R00267, EC 1.1.1.42). Catalysed by isocitrate dehydrogenase: RVBD_0066c, RVBD_3339c.

Reaction sequence 3
1. L-Glutamate => N-Acetyl-L-glutamate. Acetyl-CoA + L-Glutamate <=> CoA + N-Acetyl-L-glutamate (R00259, EC 2.3.1.1). Catalysed by amino-acid N-acetyltransferase: RVBD_2747; glutamate N-acetyltransferase / amino-acid N-acetyltransferase: RVBD_1653; N-acetylglutamate synthase: RVBD_0428c.
2. N-Acetyl-L-glutamate => N-Acetyl-L-glutamate 5-phosphate. ATP + N-Acetyl-L-glutamate <=> ADP + N-Acetyl-L-glutamate 5-phosphate (R02649, EC 2.7.2.8). Catalysed by acetylglutamate kinase: RVBD_1654.
3. N-Acetyl-L-glutamate 5-phosphate => N-Acetyl-L-glutamate 5-semialdehyde. N-Acetyl-L-glutamate 5-semialdehyde + Orthophosphate + NADP+ <=> N-Acetyl-L-glutamate 5-phosphate + NADPH + H+ (R03443, EC 1.2.1.38). Catalysed by N-acetyl-gamma-glutamyl-phosphate reductase: RVBD_1652.
4. N-Acetyl-L-glutamate 5-semialdehyde => N-Acetylornithine. N-Acetylornithine + 2-Oxoglutarate <=> N-Acetyl-L-glutamate 5-semialdehyde + L-Glutamate (R02283, EC 2.6.1.11). Catalysed by acetylornithine/N-succinyldiaminopimelate aminotransferase: RVBD_1655.
5. N-Acetylornithine => L-Ornithine. N-Acetylornithine + L-Glutamate <=> L-Ornithine + N-Acetyl-L-glutamate (R02282, EC 2.3.1.35). Catalysed by glutamate N-acetyltransferase / amino-acid N-acetyltransferase: RVBD_1653.

Reaction sequence 4
1. 3-Methyl-2-oxobutanoic acid + Acetyl-CoA => alpha-Isopropylmalate. alpha-Isopropylmalate + CoA <=> Acetyl-CoA + 3-Methyl-2-oxobutanoic acid + H2O (R01213, EC 2.3.3.13). Catalysed by 2-isopropylmalate synthase: RVBD_3710.
2. alpha-Isopropylmalate => (2R,3S)-3-Isopropylmalate. alpha-Isopropylmalate <=> 2-Isopropylmaleate + H2O (R03968, EC 4.2.1.33). Catalysed by 3-isopropylmalate/(R)-2-methylmalate dehydratase large subunit: RVBD_2988c; 3-isopropylmalate/(R)-2-methylmalate dehydratase small subunit: RVBD_2987c. Then: (2R,3S)-3-Isopropylmalate <=> 2-Isopropylmaleate + H2O (R04001, EC 4.2.1.33). Catalysed by 3-isopropylmalate/(R)-2-methylmalate dehydratase large subunit: RVBD_2988c; 3-isopropylmalate/(R)-2-methylmalate dehydratase small subunit: RVBD_2987c.
3. (2R,3S)-3-Isopropylmalate => 4-Methyl-2-oxopentanoate. (2R,3S)-3-Isopropylmalate + NAD+ <=> (2S)-2-Isopropyl-3-oxosuccinate + NADH + H+ (R04426, EC 1.1.1.85). Catalysed by 3-isopropylmalate dehydrogenase: RVBD_2995c. Then: 4-Methyl-2-oxopentanoate + CO2 <=> (2S)-2-Isopropyl-3-oxosuccinate (R01652). Non-enzymatic.

Reaction sequence 5 (genes listed for only part of it)
1. Pyruvate => (R)-2-Methylmalate. Reaction R07399. No gene is listed for this step.
2. (R)-2-Methylmalate => 2-Methylmaleate. (R)-2-Methylmalate <=> 2-Methylmaleate + H2O (R03896, EC 4.2.1.35). Catalysed by 3-isopropylmalate/(R)-2-methylmalate dehydratase large subunit: RVBD_2988c; 3-isopropylmalate/(R)-2-methylmalate dehydratase small subunit: RVBD_2987c.
3. 2-Methylmaleate => D-erythro-3-Methylmalate. 2-Methylmaleate + H2O <=> D-erythro-3-Methylmalate (R03898, EC 4.2.1.35). Catalysed by 3-isopropylmalate/(R)-2-methylmalate dehydratase large subunit: RVBD_2988c; 3-isopropylmalate/(R)-2-methylmalate dehydratase small subunit: RVBD_2987c.
4. D-erythro-3-Methylmalate => 2-Oxobutanoate. 2-Oxobutanoate + CO2 + NADH + H+ <=> D-erythro-3-Methylmalate + NAD+ (R00994, EC 1.1.1.85). Catalysed by 3-isopropylmalate dehydrogenase: RVBD_2995c.

Further reactions
- L-Aspartate => 4-Phospho-L-aspartate. ATP + L-Aspartate <=> ADP + 4-Phospho-L-aspartate (R00480, EC 2.7.2.4). Catalysed by aspartate kinase: RVBD_3709c.
- 4-Phospho-L-aspartate => L-Aspartate 4-semialdehyde. L-Aspartate 4-semialdehyde + Orthophosphate + NADP+ <=> 4-Phospho-L-aspartate + NADPH + H+ (R02291, EC 1.2.1.11). Catalysed by aspartate-semialdehyde dehydrogenase: RVBD_3708c.
- 2-Oxoglutarate <=> L-Glutamate. L-Alanine + 2-Oxoglutarate <=> Pyruvate + L-Glutamate (R00258, EC 2.6.1.2). Catalysed by alanine-synthesizing transaminase: RVBD_0337c.
- 2-Oxoglutarate => Succinyl-CoA. 2 Reduced ferredoxin + Succinyl-CoA + CO2 + 2 H+ <=> 2 Oxidized ferredoxin + 2-Oxoglutarate + CoA (R01197, EC 1.2.7.11, 1.2.7.3). Catalysed by 2-oxoglutarate/2-oxoacid ferredoxin oxidoreductase subunit alpha: RVBD_2455c; 2-oxoglutarate/2-oxoacid ferredoxin oxidoreductase subunit beta: RVBD_2454c.
- 2-Oxoglutarate => Succinyl-CoA. 2-Oxoglutarate + CoA + NAD+ <=> Succinyl-CoA + CO2 + NADH + H+ (R08549, EC 1.2.1.105). Catalysed by dihydrolipoyl dehydrogenase: RVBD_0462; multifunctional 2-oxoglutarate metabolism enzyme: RVBD_1248c.
- 2-Oxoadipate => Glutaryl-CoA. 2-Oxoadipate + CoA + NAD+ <=> Glutaryl-CoA + CO2 + NADH + H+ (R01933, EC 1.2.1.-). Catalysed by dihydrolipoyl dehydrogenase: RVBD_0462.
- Pyruvate => Acetyl-CoA. Pyruvate + CoA + NAD+ <=> Acetyl-CoA + CO2 + NADH + H+ (R00209, EC 1.2.1.104). Catalysed by pyruvate dehydrogenase E1 component: RVBD_2241; dihydrolipoyl dehydrogenase: RVBD_0462; pyruvate dehydrogenase E2 component (dihydrolipoyllysine-residue acetyltransferase): RVBD_2215.
- Pyruvate => Acetyl-CoA. 2 Reduced ferredoxin + Acetyl-CoA + CO2 + 2 H+ <=> 2 Oxidized ferredoxin + Pyruvate + CoA (R01196, EC 1.2.7.11). Catalysed by 2-oxoglutarate/2-oxoacid ferredoxin oxidoreductase subunit alpha: RVBD_2455c; 2-oxoglutarate/2-oxoacid ferredoxin oxidoreductase subunit beta: RVBD_2454c.
- 3-Methyl-2-oxobutanoic acid => 2-Methylpropanoyl-CoA. 3-Methyl-2-oxobutanoic acid + CoA + NAD+ <=> 2-Methylpropanoyl-CoA + CO2 + NADH + H+ (R01210, EC 1.2.1.25). Catalysed by 2-oxoisovalerate dehydrogenase E1 component subunit alpha: RVBD_2497c; 2-oxoisovalerate dehydrogenase E1 component subunit beta: RVBD_2496c; dihydrolipoyl dehydrogenase: RVBD_0462; 2-oxoisovalerate dehydrogenase E2 component (dihydrolipoyl transacylase): RVBD_2495c.
- 2-Oxobutanoate <=> (S)-2-Aminobutanoate. (S)-2-Aminobutanoate + 2-Oxoglutarate <=> 2-Oxobutanoate + L-Glutamate (R10991, EC 2.6.1.42). Catalysed by branched-chain amino acid aminotransferase: RVBD_2210c.
- (S)-3-Methyl-2-oxopentanoic acid => (S)-2-Methylbutanoyl-CoA. (S)-3-Methyl-2-oxopentanoic acid + CoA + NAD+ <=> (S)-2-Methylbutanoyl-CoA + CO2 + NADH + H+ (R03171, EC 1.2.1.25). Catalysed by 2-oxoisovalerate dehydrogenase E1 component subunit alpha: RVBD_2497c; 2-oxoisovalerate dehydrogenase E1 component subunit beta: RVBD_2496c; dihydrolipoyl dehydrogenase: RVBD_0462; 2-oxoisovalerate dehydrogenase E2 component (dihydrolipoyl transacylase): RVBD_2495c.
- alpha-Isopropylmalate => (2R,3S)-3-Isopropylmalate. (2R,3S)-3-Isopropylmalate <=> alpha-Isopropylmalate (R10170, EC 4.2.1.33). Catalysed by 3-isopropylmalate/(R)-2-methylmalate dehydratase large subunit: RVBD_2988c; 3-isopropylmalate/(R)-2-methylmalate dehydratase small subunit: RVBD_2987c.
- (2R,3S)-3-Isopropylmalate => 4-Methyl-2-oxopentanoate. (2R,3S)-3-Isopropylmalate + NAD+ <=> 4-Methyl-2-oxopentanoate + CO2 + NADH + H+ (R10052, EC 1.1.1.85). Catalysed by 3-isopropylmalate dehydrogenase: RVBD_2995c.
- 4-Methyl-2-oxopentanoate <=> L-Leucine. L-Leucine + 2-Oxoglutarate <=> 4-Methyl-2-oxopentanoate + L-Glutamate (R01090, EC 2.6.1.42). Catalysed by branched-chain amino acid aminotransferase: RVBD_2210c.
- 4-Methyl-2-oxopentanoate => 3-Methylbutanoyl-CoA. 4-Methyl-2-oxopentanoate + CoA + NAD+ <=> 3-Methylbutanoyl-CoA + CO2 + NADH + H+ (R01651, EC 1.2.1.25). Catalysed by 2-oxoisovalerate dehydrogenase E1 component subunit alpha: RVBD_2497c; 2-oxoisovalerate dehydrogenase E1 component subunit beta: RVBD_2496c; dihydrolipoyl dehydrogenase: RVBD_0462; 2-oxoisovalerate dehydrogenase E2 component (dihydrolipoyl transacylase): RVBD_2495c.
- 2-(2'-Methylthio)ethylmalic acid <=> 3-(2'-Methylthio)ethylmalic acid (R08620, EC 4.2.1.170). Catalysed by 3-isopropylmalate/(R)-2-methylmalate dehydratase large subunit: RVBD_2988c.
- Links 2-Oxo-5-methylthiopentanoic acid and Homomethionine. 2-Oxo-5-methylthiopentanoic acid + L-Amino acid <=> Homomethionine + 2-Oxo acid (R08622, EC 2.6.1.-). Catalysed by branched-chain amino acid aminotransferase: RVBD_2210c.
- 2-(3'-Methylthio)propylmalic acid <=> 3-(3'-Methylthio)propylmalic acid (R08624, EC 4.2.1.170). Catalysed by 3-isopropylmalate/(R)-2-methylmalate dehydratase large subunit: RVBD_2988c.
- Links 2-Oxo-6-methylthiohexanoic acid and Dihomomethionine. 2-Oxo-6-methylthiohexanoic acid + L-Amino acid <=> Dihomomethionine + 2-Oxo acid (R08626, EC 2.6.1.-). Catalysed by branched-chain amino acid aminotransferase: RVBD_2210c.
- 2-(4'-Methylthio)butylmalic acid <=> 3-(4'-Methylthio)butylmalic acid (R08628, EC 4.2.1.170). Catalysed by 3-isopropylmalate/(R)-2-methylmalate dehydratase large subunit: RVBD_2988c.
- 2-(5'-Methylthio)pentylmalic acid <=> 3-(5'-Methylthio)pentylmalic acid (R08634, EC 4.2.1.170). Catalysed by 3-isopropylmalate/(R)-2-methylmalate dehydratase large subunit: RVBD_2988c.
- 2-(6'-Methylthio)hexylmalic acid <=> 3-(6'-Methylthio)hexylmalic acid (R08641, EC 4.2.1.170). Catalysed by 3-isopropylmalate/(R)-2-methylmalate dehydratase large subunit: RVBD_2988c.
- 2-(7'-Methylthio)heptylmalic acid <=> 3-(7'-Methylthio)heptylmalic acid (R08645, EC 4.2.1.170). Catalysed by 3-isopropylmalate/(R)-2-methylmalate dehydratase large subunit: RVBD_2988c.

Name of this pathway: 2-Oxocarboxylic acid metabolism - Mycobacterium tuberculosis H37Rv
KEGG pathway mtv01210
Class: Pathway map

2-Oxocarboxylic acids, also called 2-oxo acids and alpha-keto acids, are the most elementary set of metabolites that includes pyruvate (2-oxopropanoate), 2-oxobutanoate, oxaloacetate (2-oxosuccinate) and 2-oxoglutarate. This diagram illustrates the architecture of chain extension and modification reaction modules for 2-oxocarboxylic acids. The chain extension module RM001 is a tricarboxylic pathway where acetyl-CoA derived carbon is used to extend the chain length by one. The chain modification modules RM002 (including RM032) and RM033, together with a reductive amination step (RC00006 or RC00036), generate basic and branched-chain amino acids, respectively. The modification module RM030 is used in the biosynthesis of glucosinolates, a class of plant secondary metabolites, for conversion to oxime followed by addition of thio-glucose moiety. Furthermore, the chain extension from 2-oxoadipate to 2-oxosuberate is followed by coenzyme B biosynthesis in methonogenic archaea.

Modules complete in this genome
- Valine/isoleucine biosynthesis, pyruvate => valine / 2-oxobutanoate => isoleucine (M00019)
- Ornithine biosynthesis, glutamate => ornithine (M00028)
- Citrate cycle, first carbon oxidation, oxaloacetate => 2-oxoglutarate (M00010)
- Citrate cycle, second carbon oxidation, 2-oxoglutarate => oxaloacetate (M00011)
- Leucine biosynthesis, 2-oxoisovalerate => 2-oxoisocaproate (M00432)
- Pyruvate oxidation, pyruvate => acetyl-CoA (M00307)
